Organism: Acinetobacter baumannii AB307-0294
Category: Metabolite Pathway / Metabolic
Propagated by homology from SMP0000906

Description:
The synthesis of amino sugars and nucleotide sugars starts with the phosphorylation of N-Acetylmuramic acid (MurNac) through its transport from the periplasmic space to the cytoplasm. Once in the cytoplasm, MurNac and water undergo a reversible reaction through a N-acetylmuramic acid 6-phosphate etherase, producing a D-lactic acid and N-Acetyl-D-Glucosamine 6-phosphate. This latter compound can also be introduced into the cytoplasm through a phosphorylating PTS permase in the inner membrane that allows for the transport of N-Acetyl-D-glucosamine from the periplasmic space. N-Acetyl-D-Glucosamine 6-phosphate can also be obtained from chitin dependent reactions. Chitin is hydrated through a bifunctional chitinase to produce chitobiose. This in turn gets hydrated by a beta-hexosaminidase to produce N-acetyl-D-glucosamine. The latter undergoes an atp dependent phosphorylation leading to the production of N-Acetyl-D-Glucosamine 6-phosphate. N-Acetyl-D-Glucosamine 6-phosphate is then be deacetylated in order to produce Glucosamine 6-phosphate through a N-acetylglucosamine-6-phosphate deacetylase. This compound can either be isomerized or deaminated into Beta-D-fructofuranose 6-phosphate through a glucosamine-fructose-6-phosphate aminotransferase and a glucosamine-6-phosphate deaminase respectively. Glucosamine 6-phosphate undergoes a reversible reaction to glucosamine 1 phosphate through a phosphoglucosamine mutase. This compound is then acetylated through a bifunctional protein glmU to produce a N-Acetyl glucosamine 1-phosphate. N-Acetyl glucosamine 1-phosphate enters the nucleotide sugar synthesis by reacting with UTP and hydrogen ion through a bifunctional protein glmU releasing pyrophosphate and a Uridine diphosphate-N-acetylglucosamine.This compound can either be isomerized into a UDP-N-acetyl-D-mannosamine or undergo a reaction with phosphoenolpyruvic acid through UDP-N-acetylglucosamine 1-carboxyvinyltransferase releasing a phosphate and a UDP-N-Acetyl-alpha-D-glucosamine-enolpyruvate. UDP-N-acetyl-D-mannosamine undergoes a NAD dependent dehydrogenation through a UDP-N-acetyl-D-mannosamine dehydrogenase, releasing NADH, a hydrogen ion and a UDP-N-Acetyl-alpha-D-mannosaminuronate, This compound is then used in the production of enterobacterial common antigens. UDP-N-Acetyl-alpha-D-glucosamine-enolpyruvate is reduced through a NADPH dependent UDP-N-acetylenolpyruvoylglucosamine reductase, releasing a NADP and a UDP-N-acetyl-alpha-D-muramate. This compound is involved in the D-glutamine and D-glutamate metabolism.

Pathway: Amino Sugar and Nucleotide Sugar Metabolism II (SMP0435700)